One subsystem of KBase model GCF_000015585.1, a genome-scale metabolic model of Halorhodospira halophila SL1: 7 reactions and 9 genes.
The model file names no subsystems; reactions are grouped by the subsystem or pathway that their identifiers have in BiGG, VMH, KEGG or MetaCyc, so a group may be only a fragment of its pathway.

- NADP + UDP-MurNAc ⇌ NADPH + H+ + UDP-N-acetylglucosamine enolpyruvate in the cytosol. UDP-N-acetylmuramate:NADP+ oxidoreductase (EC 1.1.1.158, 1.3.1.98), encoded by HHAL_RS10555 and HHAL_RS12515.
- UDP-N-acetylglucosamine + Phosphoenolpyruvate ⇌ Phosphate + UDP-N-acetylglucosamine enolpyruvate in the cytosol. Phosphoenolpyruvate:UDP-N-acetyl-D-glucosamine 1-carboxyvinyl-transferase (EC 2.5.1.7), encoded by HHAL_RS03910 and HHAL_RS10680.
- H2O + Chitobiose → 2 N-Acetyl-D-glucosamine in the cytosol. chitobiose N-acetylglucosaminohydrolase (EC 3.2.1.52), encoded by HHAL_RS12390.
- Acetyl-CoA + D-Glucosamine1-phosphate → CoA + H+ + N-Acetyl-D-glucosamine1-phosphate in the cytosol. Acetyl-CoA:D-glucosamine-1-phosphate N-acetyltransferase (EC 2.3.1.157), encoded by HHAL_RS12270.
- UTP + N-Acetyl-D-glucosamine1-phosphate ⇌ PPi + UDP-N-acetylglucosamine in the cytosol. UTP:N-acetyl-alpha-D-glucosamine-1-phosphate uridylyltransferase (EC 2.7.7.23), encoded by HHAL_RS12270.
- UDP-N-acetylglucosamine ⇌ UDP-N-acetyl-D-galactosamine in the cytosol. UDP-N-acetyl-D-glucosamine 4-epimerase (EC 5.1.3.2, 5.1.3.7), encoded by HHAL_RS07765 and HHAL_RS03940.
- D-Glucosamine1-phosphate ⇌ D-Glucosamine phosphate in the cytosol. D-Glucosamine 1-phosphate 1,6-phosphomutase (EC 5.4.2.10), encoded by HHAL_RS08915.

Subsystem: Amino sugar and nucleotide sugar metabolism